One subsystem of The Consensus Genome-Scale Metabolic Model of Yeast (hongzhonglu/digital_cell_course), a genome-scale metabolic model of Saccharomyces cerevisiae S288C: 4 reactions and 3 genes.

- D-mannose 1-phosphate + GTP + H+ → diphosphate + GDP-alpha-D-mannose in the cytoplasm. mannose-1-phosphate guanylyltransferase (EC 2.7.7.13), encoded by PSA1.
- D-mannose 1-phosphate ⇌ D-mannose 6-phosphate in the cytoplasm. phosphomannomutase (EC 5.4.2.8), encoded by SEC53.
- D-mannose 6-phosphate ⇌ D-fructose 6-phosphate in the cytoplasm. mannose-6-phosphate isomerase (EC 5.3.1.8), encoded by PMI40. alternative MetaNetX ID MNXR124423 (PR #220)
- ATP + D-fructose 1-phosphate → ADP + D-fructose 1,6-bisphosphate + H+ in the cytoplasm. fructose-1-phosphate kinase, no gene assigned.

Subsystem: Fructose and mannose metabolism